Histidine metabolism in Alteromonas macleodii (strain Balearic Sea AD45)
Subsystem of Path2Models BMID000000142323, a genome-scale metabolic model of Alteromonas macleodii (strain Balearic Sea AD45). It holds 16 reactions and 15 genes.
The model assigns no subsystems; reactions are grouped by the KEGG pathway of their KEGG reaction, so a group may be only a fragment of its pathway. Arrows are two-way because the pipeline did not curate directions.

1. 4-imidazolone-5-propanoate amidohydrolase, EC 3.5.2.7
   H(+) + H2O + 4-Imidazolone-5-propanoate <=> H(+) + N-formimidoyl-L-glutamate(1-)  (intracellular)
   Genes: AMBAS45_04180

2. N-Formimino-L-glutamate formiminohydrolase, EC 3.5.3.8
   H2O + N-formimidoyl-L-glutamate(1-) <=> formamide + L-glutamate  (intracellular)
   Genes: AMBAS45_04175

3. 5-Amino-2-oxopentanoate:2-oxoglutarate aminotransferase, EC 2.6.1.9
   3-(imidazol-4-yl)-2-oxopropyl phosphate(2-) + L-glutamate <=> L-histidinol phosphate(1-) + 2-oxoglutarate  (intracellular)
   Genes: AMBAS45_11495 or AMBAS45_12665 or AMBAS45_16200

4. L-Histidinol-phosphate phosphohydrolase, EC 3.1.3.15
   L-histidinol(1+) + phosphate <=> L-histidinol phosphate(1-) + H2O  (intracellular)
   Genes: AMBAS45_12670

5. R04558, EC 2.4.2.-, 4.1.3.-
   H(+) + D-erythro-1-(imidazol-4-yl)glycerol 3-phosphate(2-) + 5-amino-1-(5-phospho-D-ribosyl)imidazole-4-carboxamide(2-) + L-glutamate <=> 5-[(5-phospho-1-deoxy-D-ribulos-1-ylimino)methylamino]-1-(5-phospho-D-ribosyl)imidazole-4-carboxamide + L-glutamine zwitterion  (intracellular)
   Genes: AMBAS45_12685 or AMBAS45_12675

6. N-(5'-Phospho-D-ribosylformimino)-5-amino-1- (5''-phospho-D-ribosyl)-4-imidazolecarboxamide ketol-isomerase, EC 5.3.1.16
   1-(5-phospho-D-ribosyl)-5-[(5-phospho-D-ribosylamino)methylideneamino]imidazole-4-carboxamide(4-) <=> 5-[(5-phospho-1-deoxy-D-ribulos-1-ylimino)methylamino]-1-(5-phospho-D-ribosyl)imidazole-4-carboxamide  (intracellular)
   Genes: AMBAS45_12680

7. 5-Formiminotetrahydrofolate:L-glutamate N-formiminotransferase, EC 2.1.2.5, 4.3.1.4
   L-glutamate + 5-formimidoyltetrahydrofolate(2-) <=> N-formimidoyl-L-glutamate(1-) + (6S)-5,6,7,8-tetrahydrofolate  (intracellular)
   Genes: AMBAS45_04175

8. 4,5-Dihydro-4-oxo-5-imidazolepropanoate hydro-lyase, EC 4.2.1.49
   H(+) + 4-Imidazolone-5-propanoate <=> H(+) + H2O + trans-urocanate  (intracellular)
   Genes: AMBAS45_04190

9. L-histidine ammonia-lyase (urocanate-forming), EC 4.3.1.3
   NH4(+) + trans-urocanate <=> L-histidine zwitterion  (intracellular)
   Genes: AMBAS45_04195

10. L-histidinal:NAD+ oxidoreductase, EC 1.1.1.23
   H2O + L-histidinal + NAD(+) <=> 2 H(+) + NADH(2-) + L-histidine zwitterion  (intracellular)
   Genes: AMBAS45_12660

11. L-Histidinol:NAD+ oxidoreductase, EC 1.1.1.23
   H(+) + NADH(2-) + L-histidinal <=> L-histidinol(1+) + NAD(+)  (intracellular)
   Genes: AMBAS45_12660

12. 1-(5-phospho-D-ribosyl)-ATP:diphosphate phospho-alpha-D-ribosyl-transferase, EC 2.4.2.17
   ATP + 5-phosphoribosyl diphosphate <=> diphosphate(3-) + 1-(5-phospho-D-ribosyl)-ATP  (intracellular)
   Genes: AMBAS45_12655

13. Phosphoribosyl-ATP pyrophosphohydrolase, EC 3.6.1.31
   H(+) + diphosphate(3-) + 1-(5-phosphoribosyl)-5'-AMP <=> 1-(5-phospho-D-ribosyl)-ATP + H2O  (intracellular)
   Genes: AMBAS45_12690

14. D-erythro-1-(Imidazol-4-yl)glycerol 3-phosphate hydro-lyase, EC 4.2.1.19
   3-(imidazol-4-yl)-2-oxopropyl phosphate(2-) + H2O <=> D-erythro-1-(imidazol-4-yl)glycerol 3-phosphate(2-)  (intracellular)
   Genes: AMBAS45_12670

15. 1-(5-phospho-D-ribosyl)-AMP 1,6-hydrolase, EC 3.5.4.19
   1-(5-phospho-D-ribosyl)-5-[(5-phospho-D-ribosylamino)methylideneamino]imidazole-4-carboxamide(4-) <=> 1-(5-phosphoribosyl)-5'-AMP + H2O  (intracellular)
   Genes: AMBAS45_12690

16. N-Formyl-L-aspartate amidohydrolase, EC 3.5.1.15, 3.5.1.8
   H2O + N-formyl-L-aspartate(2-) <=> formate + L-aspartate(1-)  (intracellular)
   Genes: AMBAS45_14605